Cardiolipin Biosynthesis CL(14:0/20:2(11Z,14Z)/18:4(6Z,9Z,12Z,15Z)/18:4(6Z,9Z,12Z,15Z)) (SMP0201752, PW203445)

Organism: Homo sapiens
Category: Metabolite Pathway / Metabolic

Summary:
Cardiolipin (CL) is an important component of the inner mitochondrial membrane where it constitutes about 20% of the total lipid composition. It is essential for the optimal function of numerous enzymes that are involved in mitochondrial energy metabolism (Wikipedia). Cardiolipin biosynthesis occurs mainly in the mitochondria, but there also exists an alternative synthesis route for CDP-diacylglycerol that takes place in the endoplasmic reticulum. This second route may supplement this pathway. All membrane-localized enzymes are coloured dark green in the image. First, dihydroxyacetone phosphate (or glycerone phosphate) from glycolysis is used by the cytosolic enzyme glycerol-3-phosphate dehydrogenase [NAD(+)] to synthesize sn-glycerol 3-phosphate. Second, the mitochondrial outer membrane enzyme glycerol-3-phosphate acyltransferase esterifies an acyl-group to the sn-1 position of sn-glycerol 3-phosphate to form 1-acyl-sn-glycerol 3-phosphate (lysophosphatidic acid or LPA). Third, the enzyme 1-acyl-sn-glycerol-3-phosphate acyltransferase converts LPA into phosphatidic acid (PA or 1,2-diacyl-sn-glycerol 3-phosphate) by esterifying an acyl-group to the sn-2 position of the glycerol backbone. PA is then transferred to the inner mitochondrial membrane to continue cardiolipin synthesis. Fourth, magnesium-dependent phosphatidate cytidylyltransferase catalyzes the conversion of PA into CDP-diacylglycerol. Fifth, CDP-diacylglycerol--glycerol-3-phosphate 3-phosphatidyltransferase synthesizes phosphatidylglycerophosphate (PGP). Sixth, phosphatidylglycerophosphatase and protein-tyrosine phosphatase dephosphorylates PGP to form phosphatidylglycerol (PG). Last, cardiolipin synthase catalyzes the synthesis of cardiolipin by transferring a phosphatidyl group from a second CDP-diacylglycerol to PG. It requires a divalent metal cation cofactor.

Reactions among these elements:
1. Dihydroxyacetone phosphate + NADH => Glycerol 3-phosphate + NAD; enzyme: Glycerol-3-phosphate dehydrogenase [NAD(+)], cytoplasmic (GPD1)
2. Tetradecanoyl-CoA  + Glycerol 3-phosphate => Coenzyme A + LysoPA(14:0/0:0); enzyme: Glycerol-3-phosphate acyltransferase (GPAM), glycerol-3-phosphate acyltransferase
3. LysoPA(14:0/0:0) + Eicosadienoyl-CoA => Coenzyme A + PA(14:0/20:2(11Z,14Z)); enzyme: 1-Acyl-sn-glycerol-3-phosphate acyltransferase epsilon

Proteins:
Glycerol-3-phosphate dehydrogenase [NAD(+)], cytoplasmic (GPD1, P21695); 1-Acyl-sn-glycerol-3-phosphate acyltransferase epsilon (AGPAT5, Q9NUQ2); Phosphatidate cytidylyltransferase 2 (CDS2, O95674); CDP-diacylglycerol--glycerol-3-phosphate 3-phosphatidyltransferase, mitochondrial (PGS1, Q32NB8); Phosphatidylglycerophosphatase and protein-tyrosine phosphatase 1 (PTPMT1, Q8WUK0); Cardiolipin synthase (CRLS1, Q9UJA2); Glycerol-3-phosphate acyltransferase

Genes in the diagram:
GPAM

Metabolites:
Coenzyme A; Cytidine monophosphate; Cytidine triphosphate; Dihydroxyacetone phosphate; Eicosadienoyl-CoA; Glycerol 3-phosphate; Hydrogen Ion; LysoPA(14:0/0:0); NAD; NADH; PA(14:0/20:2(11Z,14Z)); PG(16:0/16:0); Phosphate; Pyrophosphate; Tetradecanoyl-CoA ; Water

References:
PMID 16678169, PMID 21173190, PMID 22409430, PMID 18238778, PMID 16460752, PMID 24549054, PMID 7772607, PMID 14702039, PMID 17974005